A KEGG organism pathway
Organism: Alnus glutinosa (common alder) (Eukaryotes > Plants > Eudicots > Birch family) (part 7 of 12)
The steps and any description are KEGG's general ones. This genome's genes are matched to them by orthology.

## Reaction sequence 116 (genes listed for only part of it)
Step 1: D-Galactose <=> alpha-D-Galactose (R10619, EC 5.1.3.3). Catalysed by aldose 1-epimerase: 133859720, 133866986, 133876563.
Step 2: alpha-D-Galactose <=> alpha-D-Galactose 1-phosphate. Reaction R01092. No gene is listed for this step.
Step 3: alpha-D-Galactose 1-phosphate + UDP-glucose <=> UDP-alpha-D-galactose + D-Glucose 1-phosphate. UDP-glucose + alpha-D-Galactose 1-phosphate <=> D-Glucose 1-phosphate + UDP-alpha-D-galactose (R00955, EC 2.7.7.12). Catalysed by UDPglucose--hexose-1-phosphate uridylyltransferase: 133873916.
Step 4: UDP-alpha-D-galactose <=> UDP-glucose. UDP-glucose <=> UDP-alpha-D-galactose (R00291, EC 5.1.3.2). Catalysed by UDP-glucose 4-epimerase: 133854282, 133854288.

## Reaction sequence 117 (genes listed for only part of it)
Step 1: Keratan sulfate <=> (Gal)2 (GlcNAc)2 (S)3. Reaction R07805. No gene is listed for this step.
Step 2: (Gal)2 (GlcNAc)2 (S)3 <=> (Gal)2 (GlcNAc)2 (S)2. Reaction R07806. No gene is listed for this step.
Step 3: (Gal)2 (GlcNAc)2 (S)2 <=> (Gal)1 (GlcNAc)2 (S)2. G01977 + H2O <=> G13073 + D-Galactose (R07807, EC 3.2.1.23). Catalysed by beta-galactosidase: 133863963.
Step 4: (Gal)1 (GlcNAc)2 (S)2 <=> (Gal)1 (GlcNAc)2 (S)1. Reaction R07808. No gene is listed for this step.
Step 5: (Gal)1 (GlcNAc)2 (S)1 <=> (Gal)1 (GlcNAc)1 (S)1. G13074 + H2O <=> G01391 + N-Acetyl-D-glucosamine (R07809, EC 3.2.1.52). Catalysed by hexosaminidase: 133857478, 133862346, 133879541.
- Alternative to steps 4-5: (Gal)1 (GlcNAc)2 (S)2 <=> (Gal)1 (GlcNAc)1 (S)1. G13073 + H2O <=> G01391 + N-Acetyl-D-glucosamine 6-sulfate (R07810, EC 3.2.1.52). Catalysed by hexosaminidase: 133857478, 133862346, 133879541.

## Reaction sequence 118 (genes listed for only part of it)
Step 1: Betaine <=> N,N-Dimethylglycine. Reaction R13016. No gene is listed for this step.
Step 2: N,N-Dimethylglycine <=> Sarcosine. Reaction R01564 or R01565 or R13028. No gene is listed for this step.
Step 3: Sarcosine <=> Glycine. Sarcosine + H2O + Oxygen <=> Glycine + Formaldehyde + Hydrogen peroxide (R00610, EC 1.5.3.1). Catalysed by sarcosine oxidase / L-pipecolate oxidase: 133854249, 133870629, 133871271, 133871826.
Step 4: Glycine <=> L-Serine. Reaction R00945 (133851102, 133854042, 133866604, 133870946, 133871771, 133881536), as in step 1 of reaction sequence 51.
Step 5: L-Serine <=> Pyruvate. L-Serine <=> Pyruvate + Ammonia (R00220, EC 4.3.1.19). Catalysed by threonine dehydratase: 133872876, 133878145.

## Reaction sequence 119 (genes listed for only part of it)
Step 1: C22970 <=> C22971. C22970 + H2O <=> C22971 + Hexadecanoic acid (R13398, EC 3.-.-.-). Catalysed by GPI inositol-deacylase: 133859966.
Step 2: C22971 <=> C22963. C22971 + H2O <=> C22963 + Ethanolamine phosphate (R13399, EC 3.1.-.-). Catalysed by ethanolamine phosphate phosphodiesterase: 133853680, 133859123.
Step 3: C22963 <=> C22964. C22963 + H2O <=> C22964 + Unsaturated fatty acid (R13394, EC 3.1.1.-). Catalysed by post-GPI attachment to proteins factor 3: 133861803, 133874962.
Step 4: C22964 <=> C22965. Reaction R13396. No gene is listed for this step.

## Reaction sequence 120 (genes listed for only part of it)
Step 1: D-Ribulose 5-phosphate <=> D-Arabinose 5-phosphate. D-Arabinose 5-phosphate <=> D-Ribulose 5-phosphate (R01530, EC 5.3.1.13). Catalysed by arabinose-5-phosphate isomerase: 133858088.
Step 2: D-Arabinose 5-phosphate <=> 3-Deoxy-D-manno-octulosonate 8-phosphate. Reaction R03254. No gene is listed for this step.
Step 3: 3-Deoxy-D-manno-octulosonate 8-phosphate <=> 3-Deoxy-D-manno-octulosonate. Reaction R03350. No gene is listed for this step.
Step 4: 3-Deoxy-D-manno-octulosonate <=> CMP-3-deoxy-D-manno-octulosonate. CTP + 3-Deoxy-D-manno-octulosonate <=> Diphosphate + CMP-3-deoxy-D-manno-octulosonate (R03351, EC 2.7.7.38). Catalysed by 3-deoxy-manno-octulosonate cytidylyltransferase (CMP-KDO synthetase): 133868644, 133875852.

## Reaction sequence 121 (genes listed for only part of it)
Step 1: Choline <=> Choline phosphate. ATP + Choline <=> ADP + Choline phosphate (R01021, EC 2.7.1.32). Catalysed by choline/ethanolamine kinase: 133866827, 133866856, 133880745.
Step 2: Choline phosphate <=> CDP-choline. CTP + Choline phosphate <=> Diphosphate + CDP-choline (R01890, EC 2.7.7.15). Catalysed by choline-phosphate cytidylyltransferase: 133861684, 133869449.
Step 3: CDP-choline <=> Phosphatidylcholine. Reaction R01321. No gene is listed for this step.

## Reaction sequence 122 (genes listed for only part of it)
Step 1: Phosphatidate <=> CDP-diacylglycerol. CTP + Phosphatidate <=> Diphosphate + CDP-diacylglycerol (R01799, EC 2.7.7.41). Catalysed by phosphatidate cytidylyltransferase: 133869888, 133880348.
Step 2: CDP-diacylglycerol <=> Phosphatidylserine. Reaction R01800. No gene is listed for this step.
Step 3: Phosphatidylserine <=> Phosphatidylethanolamine. Phosphatidylserine <=> Phosphatidylethanolamine + CO2 (R02055, EC 4.1.1.65). Catalysed by phosphatidylserine decarboxylase: 133864474, 133881042.

## Reaction sequence 123
Step 1: Starch <=> D-Glucose 1-phosphate. Starch + Orthophosphate <=> Amylose + D-Glucose 1-phosphate (R02111, EC 2.4.1.1). Catalysed by glycogen phosphorylase: 133859628, 133877584; 4-alpha-glucanotransferase: 133858016, 133872935.
Step 2: D-Glucose 1-phosphate <=> D-Glucose 6-phosphate (R08639, EC 5.4.2.2). Catalysed by phosphoglucomutase: 133861824, 133877052.

## Reaction sequence 124
Step 1: p-Coumaroyl-CoA <=> Isoliquiritigenin. p-Coumaroyl-CoA + 3 Malonyl-CoA + NADPH + H+ <=> Isoliquiritigenin + 4 CoA + 3 CO2 + NADP+ + H2O (R06568, EC 2.3.1.170). Catalysed by chalcone synthase: 133860107, 133860108, 133872611.
Step 2: Isoliquiritigenin <=> Liquiritigenin (R06556, EC 5.5.1.6). Catalysed by chalcone isomerase: 133863568, 133864793.

## Further reactions
- trans-Hex-2-enoyl-CoA <=> Hexanoyl-CoA. trans-Hex-2-enoyl-CoA + NADPH + H+ <=> Hexanoyl-CoA + NADP+ (R06985, EC 1.3.1.38). Catalysed by mitochondrial enoyl-[acyl-carrier protein] reductase / trans-2-enoyl-CoA reductase: 133877939.
- trans-Oct-2-enoyl-CoA <=> Octanoyl-CoA. Octanoyl-CoA + NADP+ <=> trans-Oct-2-enoyl-CoA + NADPH + H+ (R03776, EC 1.3.1.38). Catalysed by mitochondrial enoyl-[acyl-carrier protein] reductase / trans-2-enoyl-CoA reductase: 133877939.
- trans-Dec-2-enoyl-CoA <=> Decanoyl-CoA. Decanoyl-CoA + NADP+ <=> trans-Dec-2-enoyl-CoA + NADPH + H+ (R04753, EC 1.3.1.38). Catalysed by mitochondrial enoyl-[acyl-carrier protein] reductase / trans-2-enoyl-CoA reductase: 133877939.
- 2-trans-Dodecenoyl-CoA <=> Lauroyl-CoA. Lauroyl-CoA + NADP+ <=> 2-trans-Dodecenoyl-CoA + NADPH + H+ (R03856, EC 1.3.1.38). Catalysed by mitochondrial enoyl-[acyl-carrier protein] reductase / trans-2-enoyl-CoA reductase: 133877939.
- trans-Tetradec-2-enoyl-CoA <=> Tetradecanoyl-CoA. Tetradecanoyl-CoA + NADP+ <=> trans-Tetradec-2-enoyl-CoA + NADPH + H+ (R03989, EC 1.3.1.38). Catalysed by mitochondrial enoyl-[acyl-carrier protein] reductase / trans-2-enoyl-CoA reductase: 133877939.
- trans-Hexadec-2-enoyl-CoA <=> Palmitoyl-CoA. Palmitoyl-CoA + NADP+ <=> trans-Hexadec-2-enoyl-CoA + NADPH + H+ (R01278, EC 1.3.1.38). Catalysed by mitochondrial enoyl-[acyl-carrier protein] reductase / trans-2-enoyl-CoA reductase: 133877939.
- Zymosterol <=> Fecosterol. S-Adenosyl-L-methionine + Zymosterol <=> S-Adenosyl-L-homocysteine + Fecosterol (R04427, EC 2.1.1.41). Catalysed by sterol 24-C-methyltransferase: 133879284, 133880094, 133880295, 133880389, 133882289.
- Succinate semialdehyde <=> 4-Hydroxybutanoic acid. 4-Hydroxybutanoic acid + NADP+ <=> Succinate semialdehyde + H+ + NADPH (R09281, EC 1.1.1.-). Catalysed by glyoxylate/succinic semialdehyde reductase: 133852026, 133863615.
- Vindoline + Catharanthine <=> 3',4'-Anhydrovinblastine (R05858). Catalysed by peroxidase PRX1: 133865715, 133866614, 133866845.
- Citrate <=> Acetyl-CoA. ATP + Citrate + CoA <=> ADP + Orthophosphate + Acetyl-CoA + Oxaloacetate (R00352, EC 2.3.3.8). Catalysed by ATP citrate (pro-S)-lyase: 133851865, 133866280, 133879842.
- 2-Oxoglutarate <=> L-Glutamate. L-Glutamate + NADP+ + H2O <=> 2-Oxoglutarate + Ammonia + NADPH + H+ (R00248, EC 1.4.1.3, 1.4.1.4). Catalysed by glutamate dehydrogenase (NAD(P)+): 133871026, 133873144; glutamate dehydrogenase (NADP+): 133863054.
- Isopentenyl phosphate <=> Isopentenyl diphosphate. ATP + Isopentenyl phosphate <=> ADP + Isopentenyl diphosphate (R10093, EC 2.7.4.26). Catalysed by isopentenyl phosphate kinase: 133869085.
- (S)-2,3-Epoxysqualene <=> beta-Amyrin (R06469, EC 5.4.99.39). Catalysed by beta-amyrin synthase: 133862413, 133862414, 133863086, 133863599, 133863652, 133868088, 133877406, 133878185, 133879559, 133879560, 133879643, 133879650, 133879656.
- beta-Amyrin <=> Oleanolic acid. beta-Amyrin + 3 Oxygen + 3 [Reduced NADPH---hemoprotein reductase] <=> Oleanolic acid + 3 [Oxidized NADPH---hemoprotein reductase] + 4 H2O (R10924, EC 1.14.14.126). Catalysed by beta-amyrin 28-monooxygenase: 133854337, 133865271, 133865521, 133866029, 133867228, 133869513.
- Quillaic acid 3-O-beta-D-xylosyl-1,3-(beta-D-galactosyl-1,2)-beta-D-glucuronide <=> Quillaic acid 3-O-beta-D-xylosyl-1,3-(beta-D-galactosyl-1,2)-beta-D-glucuronide-28-O-beta-D-fucoside (R13155). Catalysed by quillaic acid 3-O-Xyl/L-Rha-1,3-(Gal-1,2)-GlcA 28-O-glycosyltransferase: 133870393; 4-keto-6-deoxyglucose 4-dehydrogenase: 133863622, 133863623, 133863624, 133863625.
- Delta1-Piperideine-2-carboxylate <=> L-Pipecolate. L-Pipecolate + NADP+ <=> Delta1-Piperideine-2-carboxylate + NADPH + H+ (R02203, EC 1.5.1.1). Catalysed by 1-piperideine-2-carboxylate/1-pyrroline-2-carboxylate reductase [NAD(P)H]: 133858273.
- 2-Oxoadipate <=> (R)-2-Hydroxyglutarate. 2-Oxoadipate + Oxygen <=> (R)-2-Hydroxyglutarate + CO2 (R13011, EC 1.13.11.93). Catalysed by 2-oxoadipate dioxygenase/decarboxylase: 133868012.
- Dodecanoyl-[acyl-carrier protein] <=> Dodecanoic acid. Dodecanoyl-[acyl-carrier protein] + H2O <=> Acyl-carrier protein + Dodecanoic acid (R04014, EC 3.1.2.14, 3.1.2.21). Catalysed by fatty acyl-ACP thioesterase B: 133857346, 133862525, 133864532, 133875527.
- (+)-Pinoresinol <=> Lariciresinol. Lariciresinol + NADP+ <=> (+)-Pinoresinol + NADPH + H+ (R10225, EC 1.23.1.1). Catalysed by pinoresinol/lariciresinol reductase: 133854309, 133854381.
- Lariciresinol <=> Secoisolariciresinol. Secoisolariciresinol + NADP+ <=> Lariciresinol + NADPH + H+ (R10226, EC 1.23.1.2). Catalysed by pinoresinol/lariciresinol reductase: 133854309, 133854381.
- Xylitol <=> D-Xylulose. Xylitol + NAD+ <=> D-Xylulose + NADH + H+ (R01896, EC 1.1.1.14). Catalysed by L-iditol 2-dehydrogenase: 133861808, 133861810.
- D-Xylulose <=> D-Xylulose 5-phosphate. ATP + D-Xylulose <=> ADP + D-Xylulose 5-phosphate (R01639, EC 2.7.1.17). Catalysed by xylulokinase: 133866693.
- (GlcNAc)3 (Man)5 (Asn)1 <=> (GlcNAc)3 (Man)3 (Asn)1. G00013 + 2 H2O <=> G00014 + 2 alpha-D-Mannose (R05984, EC 3.2.1.114). Catalysed by alpha-mannosidase II: 133859778.
- (GlcNAc)3 (Man)3 (Asn)1 <=> (GlcNAc)4 (Man)3 (Asn)1. UDP-N-acetyl-D-glucosamine + G00014 <=> UDP + G00015 (R05985, EC 2.4.1.143). Catalysed by alpha-1,6-mannosyl-glycoprotein beta-1,2-N-acetylglucosaminyltransferase: 133861211.
- (GlcNAc)4 (Man)3 (Asn)1 <=> (GlcNAc)5 (Man)3 (Asn)1. UDP-N-acetyl-D-glucosamine + G00015 <=> UDP + G00019 (R05986, EC 2.4.1.144). Catalysed by beta-1,4-mannosyl-glycoprotein beta-1,4-N-acetylglucosaminyltransferase: 133856629, 133859914, 133859915, 133865969.
- Heparan sulfate <=> (GlcA)2 (GlcN)1 (GlcNAc)1 (LIdoA)1 (S)4. Heparan sulfate + H2O <=> Heparan sulfate + G13034 (R07811, EC 3.2.1.166). Catalysed by heparanase: 133856887, 133857263, 133870704, 133875644, 133875778, 133875970, 133875971, 133876073.
- (GlcA)2 (GlcNAc)2 (S)2 <=> (GlcA)2 (GlcNAc)1 (S)2. G13038 + H2O <=> G13039 + N-Acetyl-D-glucosamine (R07816, EC 3.2.1.50). Catalysed by alpha-N-acetylglucosaminidase: 133875469, 133879670.
- 5-Carboxy-2-pentenoyl-CoA <=> (3S)-3-Hydroxyadipyl-CoA. 5-Carboxy-2-pentenoyl-CoA + H2O <=> (3S)-3-Hydroxyadipyl-CoA (R06942, EC 4.2.1.17). Catalysed by enoyl-CoA hydratase: 133868816.
- (3S)-3-Hydroxyadipyl-CoA <=> 3-Oxoadipyl-CoA. (3S)-3-Hydroxyadipyl-CoA + NAD+ <=> 3-Oxoadipyl-CoA + NADH + H+ (R06941, EC 1.1.1.157). Catalysed by 3-hydroxybutyryl-CoA dehydrogenase: 133875668.
- 3,4-Dihydroxy-L-phenylalanine <=> 4,5-seco-Dopa. 3,4-Dihydroxy-L-phenylalanine + Oxygen <=> 4,5-seco-Dopa (R08836, EC 1.13.11.-). Catalysed by 4,5-DOPA dioxygenase extradiol: 133867082, 133867083.
- (2S,3R)-3-Hydroxybutane-1,2,3-tricarboxylate <=> Succinate. (2S,3R)-3-Hydroxybutane-1,2,3-tricarboxylate <=> Pyruvate + Succinate (R00409, EC 4.1.3.30). Catalysed by isocitrate/methylisocitrate lyase: 133859581.
- N-Acetyl-L-citrulline <=> L-Citrulline. N-Acetyl-L-citrulline + H2O <=> Acetate + L-Citrulline (R09107, EC 3.5.1.16). Catalysed by acetylornithine deacetylase: 133854801, 133854808.
- Indoleglycerol phosphate <=> Indole. Indoleglycerol phosphate <=> Indole + D-Glyceraldehyde 3-phosphate (R02340, EC 4.2.1.20). Catalysed by tryptophan synthase alpha chain: 133856479; tryptophan synthase beta chain: 133861607, 133867873, 133875059; tryptophan synthase beta chain: 133859165.
- Acetate <=> Acetyl-CoA. ATP + Acetate + CoA <=> AMP + Diphosphate + Acetyl-CoA (R00235, EC 6.2.1.1). Catalysed by acetyl-CoA synthetase: 133860131; acetate/butyrate---CoA ligase: 133881215.
- 5,10-Methylenetetrahydrofolate <=> 5-Methyltetrahydrofolate. 5-Methyltetrahydrofolate + NAD+ <=> 5,10-Methylenetetrahydrofolate + NADH + H+ (R07168, EC 1.5.1.54). Catalysed by methylenetetrahydrofolate reductase (NADH): 133876136.
- 2-Oxo-3-hydroxy-4-phosphobutanoate <=> O-Phospho-4-hydroxy-L-threonine. O-Phospho-4-hydroxy-L-threonine + 2-Oxoglutarate <=> 2-Oxo-3-hydroxy-4-phosphobutanoate + L-Glutamate (R05085, EC 2.6.1.52). Catalysed by phosphoserine aminotransferase: 133851430.
- Pyridoxine phosphate <=> Pyridoxal phosphate. Pyridoxine phosphate + Oxygen <=> Hydrogen peroxide + Pyridoxal phosphate (R00278, EC 1.4.3.5). Catalysed by pyridoxamine 5'-phosphate oxidase: 133864739.
- D-Glyceraldehyde 3-phosphate <=> 3-Phospho-D-glycerate. D-Glyceraldehyde 3-phosphate + NADP+ + H2O <=> 3-Phospho-D-glycerate + NADPH + H+ (R01058, EC 1.2.1.9). Catalysed by glyceraldehyde-3-phosphate dehydrogenase (NADP+): 133867155, 133871238.
- 2-trans,6-trans-Farnesal <=> Farnesoic acid. 2-trans,6-trans-Farnesal + NAD+ + H2O <=> Farnesoic acid + NADH + H+ (R08146, EC 1.2.1.3). Catalysed by aldehyde dehydrogenase (NAD+): 133851237, 133857059, 133859818, 133865583, 133866810, 133874958, 133878262, 133879857.
- Carbamoyl phosphate <=> N-Carbamoyl-L-aspartate. Carbamoyl phosphate + L-Aspartate <=> Orthophosphate + N-Carbamoyl-L-aspartate (R01397, EC 2.1.3.2). Catalysed by aspartate carbamoyltransferase catalytic subunit: 133875178.
- N-Carbamoyl-L-aspartate <=> (S)-Dihydroorotate. (S)-Dihydroorotate + H2O <=> N-Carbamoyl-L-aspartate (R01993, EC 3.5.2.3). Catalysed by dihydroorotase: 133860883, 133860888.
- (S)-Dihydroorotate <=> Orotate. (S)-Dihydroorotate + Quinone <=> Orotate + Hydroquinone (R01868, EC 1.3.5.2). Catalysed by dihydroorotate dehydrogenase: 133870835.
- Orotate + 5-Phospho-alpha-D-ribose 1-diphosphate <=> Orotidine 5'-phosphate. Orotidine 5'-phosphate + Diphosphate <=> Orotate + 5-Phospho-alpha-D-ribose 1-diphosphate (R01870, EC 2.4.2.10). Catalysed by uridine monophosphate synthetase: 133880202.
- Orotidine 5'-phosphate <=> UMP. Orotidine 5'-phosphate <=> UMP + CO2 (R00965, EC 4.1.1.23). Catalysed by uridine monophosphate synthetase: 133880202.
- Starch <=> Maltodextrin. Starch + n H2O <=> (n+1) Maltodextrin (R11261, EC 3.2.1.68). Catalysed by isoamylase: 133851602, 133865768, 133865881.
- L-Threonine <=> 2-Oxobutanoate. L-Threonine <=> 2-Oxobutanoate + Ammonia (R00996, EC 4.3.1.19). Catalysed by threonine dehydratase: 133872876, 133878145.
- L-Tyrosine <=> Tyramine. L-Tyrosine <=> Tyramine + CO2 (R00736, EC 4.1.1.28). Catalysed by aromatic-L-amino-acid/L-tryptophan decarboxylase: 133856990, 133860963, 133869137, 133869149, 133869152, 133869594, 133869643.
- (2R)-3-Sulfolactate <=> 3-Sulfopyruvate. (2R)-3-Sulfolactate + NAD+ <=> 3-Sulfopyruvate + NADH + H+ (R07136, EC 1.1.1.37). Catalysed by malate dehydrogenase: 133873837, 133879750, 133880645; malate dehydrogenase: 133851576, 133875216, 133875285.
- O-Phospho-L-homoserine <=> L-Threonine. O-Phospho-L-homoserine + H2O <=> L-Threonine + Orthophosphate (R01466, EC 4.2.3.1). Catalysed by threonine synthase: 133856879, 133863545.
- 8-Amino-7-(carboxyamino)nonanoate <=> Dethiobiotin. 8-Amino-7-(carboxyamino)nonanoate + ATP <=> Dethiobiotin + ADP + Orthophosphate (R12934, EC 6.3.3.3). Catalysed by bifunctional dethiobiotin synthetase / spermidine---8-amino-7-oxononanoate transaminase: 133871908.
- Formononetin <=> 2'-Hydroxyformononetin. Formononetin + [Reduced NADPH---hemoprotein reductase] + Oxygen <=> 2'-Hydroxyformononetin + [Oxidized NADPH---hemoprotein reductase] + H2O (R06560, EC 1.14.14.89, 1.14.14.90). Catalysed by isoflavone/4'-methoxyisoflavone 2'-hydroxylase: 133866031, 133872991, 133873752.
- N-Acetyl-alpha-D-galactosamine 1-phosphate <=> UDP-N-acetyl-D-galactosamine. UTP + N-Acetyl-alpha-D-galactosamine 1-phosphate <=> Diphosphate + UDP-N-acetyl-D-galactosamine (R10183, EC 2.7.7.83). Catalysed by UDP-N-acetylglucosamine/UDP-N-acetylgalactosamine diphosphorylase: 133867977.
- Testosterone <=> Dihydrotestosterone. Dihydrotestosterone + NADP+ <=> Testosterone + NADPH + H+ (R02497, EC 1.3.1.22). Catalysed by 3-oxo-5-alpha-steroid 4-dehydrogenase 3 / polyprenol reductase: 133882663.
- 1D-myo-Inositol 1,3,4,5-tetrakisphosphate <=> 1D-myo-Inositol 1,3,4-trisphosphate. 1D-myo-Inositol 1,3,4,5-tetrakisphosphate + H2O <=> 1D-myo-Inositol 1,3,4-trisphosphate + Orthophosphate (R03430, EC 3.1.3.56). Catalysed by type I inositol polyphosphate 5-phosphatase IP5P1/2: 133854413.
- 1D-myo-Inositol 1,3,4-trisphosphate <=> D-myo-Inositol 3,4-bisphosphate. 1D-myo-Inositol 1,3,4-trisphosphate + H2O <=> D-myo-Inositol 3,4-bisphosphate + Orthophosphate (R03427, EC 3.1.3.57). Catalysed by 3'(2'), 5'-bisphosphate nucleotidase / inositol polyphosphate 1-phosphatase: 133857989.
- 1D-myo-Inositol 3-phosphate <=> myo-Inositol. 1D-myo-Inositol 3-phosphate + H2O <=> myo-Inositol + Orthophosphate (R01187, EC 3.1.3.25). Catalysed by myo-inositol-1(or 4)-monophosphatase: 133868174; inositol-phosphate phosphatase / L-galactose 1-phosphate phosphatase: 133868506; inositol-phosphate phosphatase / L-galactose 1-phosphate phosphatase / histidinol-phosphatase: 133882813.
- L-Arginine <=> Agmatine. L-Arginine <=> Agmatine + CO2 (R00566, EC 4.1.1.19). Catalysed by arginine decarboxylase: 133882230.
- N4-Acetylaminobutanal <=> 4-Acetamidobutanoate. N4-Acetylaminobutanal + NAD+ + H2O <=> 4-Acetamidobutanoate + NADH + H+ (R05050, EC 1.2.1.3). Catalysed by aldehyde dehydrogenase (NAD+): 133851237, 133857059, 133859818, 133865583, 133866810, 133874958, 133878262, 133879857; aldehyde dehydrogenase family 7 member A1: 133857180.
- 5-Hydroxy-L-tryptophan <=> Serotonin. 5-Hydroxy-L-tryptophan <=> Serotonin + CO2 (R02701, EC 4.1.1.28). Catalysed by aromatic-L-amino-acid/L-tryptophan decarboxylase: 133856990, 133860963, 133869137, 133869149, 133869152, 133869594, 133869643.
- 3,4-Dihydroxy-L-phenylalanine <=> Dopamine. 3,4-Dihydroxy-L-phenylalanine <=> Dopamine + CO2 (R02080, EC 4.1.1.28). Catalysed by aromatic-L-amino-acid/L-tryptophan decarboxylase: 133856990, 133860963, 133869137, 133869149, 133869152, 133869594, 133869643.
- Adenylyl sulfate <=> 3'-Phosphoadenylyl sulfate. ATP + Adenylyl sulfate <=> ADP + 3'-Phosphoadenylyl sulfate (R00509, EC 2.7.1.25). Catalysed by adenylylsulfate kinase: 133864083, 133873550, 133881925; 3'-phosphoadenosine 5'-phosphosulfate synthase: 133871315, 133875020.
- 2,5-Dioxopentanoate <=> 2-Oxoglutarate. 2,5-Dioxopentanoate + NADP+ + H2O <=> 2-Oxoglutarate + NADPH + H+ (R00264, EC 1.2.1.3). Catalysed by aldehyde dehydrogenase (NAD+): 133851237, 133857059, 133859818, 133865583, 133866810, 133874958, 133878262, 133879857.
- GMP <=> Guanosine. GMP + H2O <=> Guanosine + Orthophosphate (R01227, EC 3.1.3.5). Catalysed by 5'/3'-nucleotidase: 133857017, 133863987, 133882461.
- Canthaxanthin <=> Phoenicoxanthin. Canthaxanthin + 2 Reduced ferredoxin + H+ + Oxygen <=> Phoenicoxanthin + 2 Oxidized ferredoxin + H2O (R07568, EC 1.14.15.24). Catalysed by beta-carotene 3-hydroxylase: 133854482, 133858293.
- Phoenicoxanthin <=> Astaxanthin. Phoenicoxanthin + 2 Reduced ferredoxin + H+ + Oxygen <=> Astaxanthin + 2 Oxidized ferredoxin + H2O (R07572, EC 1.14.15.24). Catalysed by beta-carotene 3-hydroxylase: 133854482, 133858293.
- L-Arogenate <=> L-Tyrosine. L-Arogenate + NADP+ <=> L-Tyrosine + CO2 + NADPH + H+ (R00733, EC 1.3.1.78). Catalysed by arogenate dehydrogenase (NADP+), plant: 133863074.
- alpha-D-Glucose 6-phosphate <=> D-Glucose 1-phosphate. D-Glucose 1-phosphate <=> alpha-D-Glucose 6-phosphate (R00959, EC 5.4.2.2). Catalysed by phosphoglucomutase: 133861824, 133877052.
- Phosphatidyl-N-methylethanolamine <=> Phosphatidyl-N-dimethylethanolamine. S-Adenosyl-L-methionine + Phosphatidyl-N-methylethanolamine <=> S-Adenosyl-L-homocysteine + Phosphatidyl-N-dimethylethanolamine (R03424, EC 2.1.1.71). Catalysed by phosphatidyl-N-methylethanolamine N-methyltransferase: 133863006.
- Phosphatidyl-N-dimethylethanolamine <=> Phosphatidylcholine. S-Adenosyl-L-methionine + Phosphatidyl-N-dimethylethanolamine <=> S-Adenosyl-L-homocysteine + Phosphatidylcholine (R01320, EC 2.1.1.71). Catalysed by phosphatidyl-N-methylethanolamine N-methyltransferase: 133863006.
- L-Glutamate 5-semialdehyde <=> L-Glutamate. L-Glutamate 5-semialdehyde + NADP+ + H2O <=> L-Glutamate + NADPH + H+ (R13148, EC 1.2.1.88). Catalysed by 1-pyrroline-5-carboxylate dehydrogenase: 133875842.
- N-Acetyl-D-glucosamine <=> N-Acetyl-D-glucosamine 6-phosphate. ATP + N-Acetyl-D-glucosamine <=> ADP + N-Acetyl-D-glucosamine 6-phosphate (R01201, EC 2.7.1.59). Catalysed by N-acetylglucosamine kinase: 133861985, 133869492.
- D-Mannose <=> D-Mannose 6-phosphate. ATP + D-Mannose <=> ADP + D-Mannose 6-phosphate (R01326, EC 2.7.1.1). Catalysed by hexokinase: 133857213, 133864105, 133871740, 133877789.
- Lactosylceramide <=> Globotriaosylceramide. UDP-D-galactose + Lactosylceramide <=> UDP + Globotriaosylceramide (R05960, EC 2.4.1.228). Catalysed by lactosylceramide 4-alpha-galactosyltransferase: 133852864, 133868561, 133873766, 133874320.
- UDP-glucuronate <=> UDP-D-galacturonate (R01385, EC 5.1.3.6). Catalysed by UDP-glucuronate 4-epimerase: 133854166, 133863995, 133870366, 133871804.
- Hexadecanoic acid <=> Palmitoyl-CoA. ATP + Hexadecanoic acid + CoA <=> AMP + Palmitoyl-CoA + Diphosphate (R01280, EC 6.2.1.3). Catalysed by long-chain-fatty-acid---CoA ligase: 133851166, 133851695, 133854677, 133854735, 133860660, 133871615, 133881512, 133882351.
- Ubiquinone + NADH + H+ => Ubiquinol + NAD+. Ubiquinone + NADH + H+ + 4 H+ <=> Ubiquinol + NAD+ + 4 H+ (R11945, EC 7.1.1.2). Catalysed by NADH dehydrogenase (ubiquinone) Fe-S protein 1: 133859436; NADH dehydrogenase (ubiquinone) Fe-S protein 7: 133866761; NADH dehydrogenase (ubiquinone) Fe-S protein 8: 133882737; NADH dehydrogenase (ubiquinone) flavoprotein 1: 133864922; NADH dehydrogenase (ubiquinone) flavoprotein 2: 133858467; NAD(P)H-quinone oxidoreductase subunit 2: 133861199; NAD(P)H-quinone oxidoreductase subunit K: 133861198.
- Ubiquinone + Succinate <=> Ubiquinol + Fumarate (R13223, EC 1.3.5.1). Catalysed by succinate dehydrogenase (ubiquinone) flavoprotein subunit: 133863619; succinate dehydrogenase (ubiquinone) iron-sulfur subunit: 133856797, 133859952.
- D-Ribose 5-phosphate <=> 5-Phospho-alpha-D-ribose 1-diphosphate. ATP + D-Ribose 5-phosphate <=> AMP + 5-Phospho-alpha-D-ribose 1-diphosphate (R01049, EC 2.7.6.1). Catalysed by ribose-phosphate pyrophosphokinase: 133854982, 133880442.
- (Glc)3 (GlcNAc)2 (Man)9 (PP-Dol)1 + Protein asparagine <=> Dolichyl diphosphate + (Glc)3 (GlcNAc)2 (Man)9 (Asn)1. Protein asparagine + G00008 <=> Dolichyl diphosphate + G00009 (R05976, EC 2.4.99.18). Catalysed by dolichyl-diphosphooligosaccharide---protein glycosyltransferase subunit 4: 133864187, 133873751; dolichyl-diphosphooligosaccharide---protein glycosyltransferase: 133857137, 133865700; dolichyl-diphosphooligosaccharide---protein glycosyltransferase subunit 1 (ribophorin I): 133863764, 133870429; dolichyl-diphosphooligosaccharide---protein glycosyltransferase subunit 2 (ribophorin II): 133870801; dolichyl-diphosphooligosaccharide---protein glycosyltransferase subunit DAD1/OST2: 133853722; dolichyl-diphosphooligosaccharide---protein glycosyltransferase subunit DDOST/WBP1: 133882532.
- ADP + Orthophosphate <=> ATP + H2O. ATP + H2O <=> ADP + Orthophosphate (R00086, EC 3.6.1.15, 3.6.1.5). Catalysed by apyrase: 133868568, 133877528; nucleoside-triphosphatase: 133851784; apyrase: 133872867.
- Plastoquinol + Oxidized plastocyanin => Plastoquinone + Reduced plastocyanin. Plastoquinol + 2 Oxidized plastocyanin + 2 H+ <=> Plastoquinone + 2 Reduced plastocyanin + 4 H+ (R03817, EC 7.1.1.6). Catalysed by cytochrome b6-f complex iron-sulfur subunit: 133874829.
- Reduced plastocyanin + Oxidized ferredoxin => Oxidized plastocyanin + Reduced ferredoxin. Reduced plastocyanin + Oxidized ferredoxin + hn <=> Oxidized plastocyanin + Reduced ferredoxin (R09542, EC 1.97.1.12). Catalysed by photosystem I P700 chlorophyll a apoprotein A1: 133881526.
- D-Ribose 5-phosphate + D-Glyceraldehyde 3-phosphate + L-Glutamine <=> Pyridoxal phosphate. D-Ribose 5-phosphate + D-Glyceraldehyde 3-phosphate + L-Glutamine <=> Pyridoxal phosphate + L-Glutamate + 3 H2O + Orthophosphate (R10089, EC 4.3.3.6). Catalysed by pyridoxal 5'-phosphate synthase pdxS subunit: 133862204, 133877866; pyridoxal 5'-phosphate synthase pdxT subunit: 133877265.
- L-Lysine <=> N6-(L-1,3-Dicarboxypropyl)-L-lysine. N6-(L-1,3-Dicarboxypropyl)-L-lysine + NADP+ + H2O <=> L-Lysine + 2-Oxoglutarate + NADPH + H+ (R00716, EC 1.5.1.8). Catalysed by alpha-aminoadipic semialdehyde synthase: 133857423.
- N6-(L-1,3-Dicarboxypropyl)-L-lysine <=> L-2-Aminoadipate 6-semialdehyde. N6-(L-1,3-Dicarboxypropyl)-L-lysine + NAD+ + H2O <=> L-Glutamate + L-2-Aminoadipate 6-semialdehyde + NADH + H+ (R02313, EC 1.5.1.9). Catalysed by alpha-aminoadipic semialdehyde synthase: 133857423.
- L-2-Aminoadipate 6-semialdehyde <=> L-2-Aminoadipate. L-2-Aminoadipate 6-semialdehyde + NAD+ + H2O <=> L-2-Aminoadipate + NADH + H+ (R03102, EC 1.2.1.31). Catalysed by aldehyde dehydrogenase family 7 member A1: 133857180.
- L-2-Aminoadipate 6-semialdehyde <=> L-2-Aminoadipate. L-2-Aminoadipate 6-semialdehyde + NADP+ + H2O <=> L-2-Aminoadipate + NADPH + H+ (R03103, EC 1.2.1.31). Catalysed by aldehyde dehydrogenase family 7 member A1: 133857180.
- 2-Oxoadipate <=> Glutaryl-CoA. 2-Oxoadipate + CoA + NAD+ <=> Glutaryl-CoA + CO2 + NADH + H+ (R01933, EC 1.2.1.-). Catalysed by dihydrolipoyl dehydrogenase: 133879952, 133883080; 2-oxoglutarate dehydrogenase E2 component (dihydrolipoamide succinyltransferase): 133861047, 133869443, 133875940.
- Malonyl-[acyl-carrier protein] + Hexadecanoyl-[acp] <=> 3-Oxostearoyl-[acp]. Hexadecanoyl-[acp] + Malonyl-[acyl-carrier protein] <=> 3-Oxostearoyl-[acp] + Acyl-carrier protein + CO2 (R07762, EC 2.3.1.179). Catalysed by 3-oxoacyl-[acyl-carrier-protein] synthase II: 133854389, 133857192, 133860917, 133868616.
- 3-Oxostearoyl-[acp] <=> (3R)-3-Hydroxyoctadecanoyl-[acyl-carrier protein]. 3-Oxostearoyl-[acp] + NADPH + H+ <=> (3R)-3-Hydroxyoctadecanoyl-[acyl-carrier protein] + NADP+ (R07763, EC 1.1.1.100). Catalysed by 3-oxoacyl-[acyl-carrier protein] reductase: 133865225, 133872445, 133872446, 133874934.
- (3R)-3-Hydroxyoctadecanoyl-[acyl-carrier protein] <=> (2E)-Octadecenoyl-[acp]. (3R)-3-Hydroxyoctadecanoyl-[acyl-carrier protein] <=> (2E)-Octadecenoyl-[acp] + H2O (R07764, EC 2.3.1.-, 4.2.1.-). Catalysed by 3-hydroxyacyl-[acyl-carrier-protein] dehydratase: 133857320, 133880927.
- (2E)-Octadecenoyl-[acp] <=> Octadecanoyl-[acyl-carrier protein]. (2E)-Octadecenoyl-[acp] + NADH + H+ <=> Octadecanoyl-[acyl-carrier protein] + NAD+ (R07765, EC 1.3.1.9). Catalysed by enoyl-[acyl-carrier protein] reductase I: 133872938, 133878471.
- Octadecanoyl-[acyl-carrier protein] <=> Octadecanoic acid. Octadecanoyl-[acyl-carrier protein] + H2O <=> Acyl-carrier protein + Octadecanoic acid (R08163, EC 3.1.2.14). Catalysed by fatty acyl-ACP thioesterase A: 133865045.
- Octanoyl-[acp] <=> Octanoic acid. Octanoyl-[acp] + H2O <=> Acyl-carrier protein + Octanoic acid (R08157, EC 3.1.2.21). Catalysed by fatty acyl-ACP thioesterase B: 133857346, 133862525, 133864532, 133875527.
- Decanoyl-[acp] <=> Decanoic acid. Decanoyl-[acp] + H2O <=> Acyl-carrier protein + Decanoic acid (R08158, EC 3.1.2.21). Catalysed by fatty acyl-ACP thioesterase B: 133857346, 133862525, 133864532, 133875527.
- Tetradecanoyl-[acp] <=> Tetradecanoic acid. Tetradecanoyl-[acp] + H2O <=> Acyl-carrier protein + Tetradecanoic acid (R08159, EC 3.1.2.14). Catalysed by fatty acyl-ACP thioesterase B: 133857346, 133862525, 133864532, 133875527.
- Hexadecanoyl-[acp] <=> Hexadecanoic acid. Hexadecanoyl-[acp] + H2O <=> Acyl-carrier protein + Hexadecanoic acid (R01706, EC 3.1.2.14). Catalysed by fatty acyl-ACP thioesterase B: 133857346, 133862525, 133864532, 133875527.
- Hexadecanoic acid <=> Palmitoyl-CoA. Palmitoyl-CoA + H2O <=> CoA + Hexadecanoic acid (R01274, EC 3.1.2.2, 3.1.2.22). Catalysed by acyl-coenzyme A thioesterase 1/2/4: 133863785; palmitoyl-protein thioesterase: 133854208, 133879714.
- Palmitoyl-CoA + Retinol <=> CoA + Retinyl palmitate (R02367, EC 2.3.1.76). Catalysed by diacylglycerol O-acyltransferase 1: 133857571.
- Retinol <=> Retinal. Retinol + NAD+ <=> Retinal + NADH + H+ (R02124, EC 1.1.1.1). Catalysed by S-(hydroxymethyl)glutathione dehydrogenase / alcohol dehydrogenase: 133855432, 133857266, 133859476, 133870826, 133871690, 133871890, 133883098.
- Links beta-Carotene and Zeaxanthin. beta-Carotene + 4 Reduced ferredoxin + 2 H+ + 2 Oxygen <=> Zeaxanthin + 4 Oxidized ferredoxin + 2 H2O (R09747, EC 1.14.15.24). Catalysed by beta-carotene 3-hydroxylase: 133854482, 133858293.
- Links Retinol and Retinyl ester. Acyl-CoA + Retinol <=> CoA + Retinyl ester (R02366, EC 2.3.1.76). Catalysed by diacylglycerol O-acyltransferase 1: 133857571.
- 11-cis-Retinol <=> 11-cis-Retinyl palmitate. Palmitoyl-CoA + 11-cis-Retinol <=> CoA + 11-cis-Retinyl palmitate (R08381, EC 2.3.1.76). Catalysed by diacylglycerol O-acyltransferase 1: 133857571.
- Retinol <=> Retinal. Retinol + NADP+ <=> Retinal + NADPH + H+ (R08379, EC 1.1.1.300, 1.1.1.-). Catalysed by dehydrogenase/reductase SDR family member 4: 133868293.
- Hexadecanoic acid <=> 16-Hydroxypalmitate. Hexadecanoic acid + [Reduced NADPH---hemoprotein reductase] + Oxygen <=> 16-Hydroxypalmitate + [Oxidized NADPH---hemoprotein reductase] + H2O (R09451, EC 1.14.14.80, 1.14.-.-). Catalysed by fatty acid omega-hydroxylase: 133854467, 133864049; long-chain fatty acid omega-monooxygenase: 133868757.
- CoA <=> Acyl-carrier protein. CoA + Apo-[acyl-carrier protein] <=> Adenosine 3',5'-bisphosphate + Acyl-carrier protein (R01625, EC 2.7.8.-). Catalysed by 4'-phosphopantetheinyl transferase: 133867469, 133879034, 133880451.
- Pantetheine 4'-phosphate <=> Dephospho-CoA. Dephospho-CoA + H2O <=> Pantetheine 4'-phosphate + AMP (R03036, EC 3.6.1.9). Catalysed by ectonucleotide pyrophosphatase/phosphodiesterase family member 1/3: 133857130.
- Hexadecanoyl-[acp] <=> Hexadecenoyl-[acyl-carrier protein]. Hexadecanoyl-[acp] + 2 Reduced ferredoxin + Oxygen + 2 H+ <=> Hexadecenoyl-[acyl-carrier protein] + 2 Oxidized ferredoxin + 2 H2O (R08161, EC 1.14.19.2). Catalysed by acyl-[acyl-carrier protein] desaturase: 133851764, 133858613, 133858614, 133866596, 133875657, 133875667, 133875675, 133875740.

The pathway described above: Metabolic pathways - Alnus glutinosa (common alder)
KEGG pathway aglu01100
